One subsystem of 158847.0 (lanl/friendlyNets), a genome-scale metabolic model of Megamonas hypermegale: 3 reactions and 2 genes.
The model file names no subsystems; reactions are grouped by the subsystem or pathway that their identifiers have in BiGG, VMH, KEGG or MetaCyc, so a group may be only a fragment of its pathway.

1. (S)-3-Hydroxybutanoyl-CoA:NAD+ oxidoreductase, EC 1.1.1.211, 1.1.1.35
   (S)-3-Hydroxybutyryl-CoA + NAD ⇌ Acetoacetyl-CoA + NADH + H+  (cytosol)
   Genes: SNV02828.1

2. Acetyl-CoA:acetyl-CoA C-acetyltransferase, EC 2.3.1.9
   2 Acetyl-CoA ⇌ CoA + Acetoacetyl-CoA  (cytosol)
   Genes: SNV00338.1 or SNV00338.1

3. (S)-3-Hydroxybutanoyl-CoA hydro-lyase, EC 4.2.1.-, 4.2.1.17, 4.2.1.55
   (S)-3-Hydroxybutyryl-CoA ⇌ Crotonyl-CoA + H2O  (cytosol)
   Genes: SNV02828.1

Genes: SNV02828.1, SNV00338.1

Subsystem: Fatty Acid Degradation